Pathway: Metabolic pathways - Janthinobacterium sp. Marseille (part 4 of 7)
KEGG pathway mms01100
Organism: Janthinobacterium sp. Marseille (Prokaryotes > Bacteria > Betaproteobacteria > Janthinobacterium)
Genes are placed on KEGG's reference pathway by orthology. The organism may not use every step.
Only part of this genome's gene assignments is listed here.

## beta-Oxidation (module M00087, partly present)
Step 28: Acetoacetyl-CoA <=> Acetyl-CoA. 2 Acetyl-CoA <=> CoA + Acetoacetyl-CoA (R00238, EC 2.3.1.16, 2.3.1.9). Catalysed by acetyl-CoA C-acetyltransferase: atoB; acetyl-CoA acyltransferase: fadA.

## Reductive pentose phosphate cycle (Calvin cycle) (module M00165, partly present)
Step 1: CO2 + D-Ribulose 1,5-bisphosphate <=> 3-Phospho-D-glycerate. Reaction R00024.
Step 2: 3-Phospho-D-glycerate <=> 3-Phospho-D-glyceroyl phosphate. Reaction R01512 (pgk), as in step 3 of module M00002.
Step 3: 3-Phospho-D-glyceroyl phosphate <=> D-Glyceraldehyde 3-phosphate. Reaction R01061 (gapA), as in step 2 of module M00002.
Step 4: D-Glyceraldehyde 3-phosphate <=> Glycerone phosphate. Reaction R01015 (tpiA), as in step 1 of module M00002.
Step 5: D-Glyceraldehyde 3-phosphate + Glycerone phosphate <=> D-Fructose 1,6-bisphosphate. D-Fructose 1,6-bisphosphate <=> Glycerone phosphate + D-Glyceraldehyde 3-phosphate (R01068, EC 4.1.2.13). Catalysed by fructose-bisphosphate aldolase, class II: fba (mma_2846).
Step 6: D-Fructose 1,6-bisphosphate <=> D-Fructose 6-phosphate. D-Fructose 1,6-bisphosphate + H2O <=> D-Fructose 6-phosphate + Orthophosphate (R00762, EC 3.1.3.11). Catalysed by fructose-1,6-bisphosphatase I: fbp (mma_0554).
Step 7: D-Fructose 6-phosphate + D-Glyceraldehyde 3-phosphate <=> D-Erythrose 4-phosphate + D-Xylulose 5-phosphate. Reaction R01067 (tktA), as in step 1 of module M00007.
Step 8: D-Erythrose 4-phosphate + Glycerone phosphate <=> Sedoheptulose 1,7-bisphosphate. Sedoheptulose 1,7-bisphosphate <=> Glycerone phosphate + D-Erythrose 4-phosphate (R01829, EC 4.1.2.13). Catalysed by fructose-bisphosphate aldolase, class II: fba.
Step 9: From the product of step 7: D-Erythrose 4-phosphate + D-Fructose 6-phosphate <=> Sedoheptulose 7-phosphate + D-Glyceraldehyde 3-phosphate. Reaction R08575 (tal), as in step 2 of module M00007.
Step 10: From the product of step 8: Sedoheptulose 1,7-bisphosphate <=> Sedoheptulose 7-phosphate. Reaction R01845.
Step 11: Sedoheptulose 7-phosphate + D-Glyceraldehyde 3-phosphate <=> D-Ribose 5-phosphate + D-Xylulose 5-phosphate. Reaction R01641 (tktA), as in step 3 of module M00007.
Step 12: D-Ribose 5-phosphate <=> D-Ribulose 5-phosphate. Reaction R01056 (rpiA), as in step 5 of module M00007.
Step 13: From the product of step 11: D-Xylulose 5-phosphate <=> D-Ribulose 5-phosphate. Reaction R01529 (rpe), as in step 4 of module M00007.
Step 14: D-Ribulose 5-phosphate <=> D-Ribulose 1,5-bisphosphate. Reaction R01523.

## KDO2-lipid A biosynthesis, Raetz pathway, LpxL-LpxM type (module M00060, partly present)
Step 1: UDP-N-acetyl-alpha-D-glucosamine <=> UDP-3-O-(3-hydroxytetradecanoyl)-N-acetylglucosamine. (3R)-3-Hydroxytetradecanoyl-[acyl-carrier protein] + UDP-N-acetyl-alpha-D-glucosamine <=> Acyl-carrier protein + UDP-3-O-(3-hydroxytetradecanoyl)-N-acetylglucosamine (R04567, EC 2.3.1.129). Catalysed by UDP-N-acetylglucosamine acyltransferase: lpxA (mma_2046).
Step 2: UDP-3-O-(3-hydroxytetradecanoyl)-N-acetylglucosamine <=> UDP-3-O-(3-hydroxytetradecanoyl)-D-glucosamine. UDP-3-O-(3-hydroxytetradecanoyl)-N-acetylglucosamine + H2O <=> UDP-3-O-(3-hydroxytetradecanoyl)-D-glucosamine + Acetate (R04587, EC 3.5.1.108). Catalysed by UDP-3-O-[3-hydroxymyristoyl] N-acetylglucosamine deacetylase: lpxC (mma_3008).
Step 3: UDP-3-O-(3-hydroxytetradecanoyl)-D-glucosamine <=> UDP-2,3-bis(3-hydroxytetradecanoyl)glucosamine. UDP-3-O-(3-hydroxytetradecanoyl)-D-glucosamine + (3R)-3-Hydroxytetradecanoyl-[acyl-carrier protein] <=> UDP-2,3-bis(3-hydroxytetradecanoyl)glucosamine + Acyl-carrier protein (R04550, EC 2.3.1.191). Catalysed by UDP-3-O-[3-hydroxymyristoyl] glucosamine N-acyltransferase: lpxD (mma_2048).
Step 4: UDP-2,3-bis(3-hydroxytetradecanoyl)glucosamine <=> Lipid X. UDP-2,3-bis(3-hydroxytetradecanoyl)glucosamine + H2O <=> UMP + Lipid X (R04549, EC 3.6.1.54). Catalysed by UDP-2,3-diacylglucosamine hydrolase: lpxH (mma_2111).
Step 5: UDP-2,3-bis(3-hydroxytetradecanoyl)glucosamine + Lipid X <=> Lipid A disaccharide. UDP-2,3-bis(3-hydroxytetradecanoyl)glucosamine + Lipid X <=> UDP + Lipid A disaccharide (R04606, EC 2.4.1.182). Catalysed by lipid-A-disaccharide synthase: lpxB (mma_2045).
Step 6: Lipid A disaccharide <=> 2,3,2'3'-Tetrakis(3-hydroxytetradecanoyl)-D-glucosaminyl-1,6-beta-D-glucosamine 1,4'-bisphosphate. ATP + Lipid A disaccharide <=> ADP + 2,3,2'3'-Tetrakis(3-hydroxytetradecanoyl)-D-glucosaminyl-1,6-beta-D-glucosamine 1,4'-bisphosphate (R04657, EC 2.7.1.130). Catalysed by tetraacyldisaccharide 4'-kinase: lpxK (mma_2579).
Step 7: 2,3,2'3'-Tetrakis(3-hydroxytetradecanoyl)-D-glucosaminyl-1,6-beta-D-glucosamine 1,4'-bisphosphate <=> 3-Deoxy-D-manno-octulosonyl-lipid IV(A). 2,3,2'3'-Tetrakis(3-hydroxytetradecanoyl)-D-glucosaminyl-1,6-beta-D-glucosamine 1,4'-bisphosphate + CMP-3-deoxy-D-manno-octulosonate <=> 3-Deoxy-D-manno-octulosonyl-lipid IV(A) + CMP (R04658, EC 2.4.99.12). Catalysed by 3-deoxy-D-manno-octulosonic-acid transferase: kdta (mma_2942).
Step 8: 3-Deoxy-D-manno-octulosonyl-lipid IV(A) <=> KDO2-lipid IVA. 3-Deoxy-D-manno-octulosonyl-lipid IV(A) + CMP-3-deoxy-D-manno-octulosonate <=> KDO2-lipid IVA + CMP (R05074, EC 2.4.99.13). Catalysed by 3-deoxy-D-manno-octulosonic-acid transferase: kdta.
Step 9: KDO2-lipid IVA <=> Lauroyl-KDO2-lipid IV(A). Dodecanoyl-[acyl-carrier protein] + KDO2-lipid IVA <=> Lauroyl-KDO2-lipid IV(A) + Acyl-carrier protein (R05146, EC 2.3.1.241). Catalysed by Kdo2-lipid IVA lauroyltransferase/acyltransferase: htrb1 (mma_3199), htrb2 (mma_3200).
Step 10: Lauroyl-KDO2-lipid IV(A) <=> KDO2-lipid A. Reaction R05075.

## Pentose phosphate pathway (Pentose phosphate cycle) (module M00004, partly present)
Step 1: beta-D-Glucose 6-phosphate <=> D-Glucono-1,5-lactone 6-phosphate. beta-D-Glucose 6-phosphate + NADP+ <=> D-Glucono-1,5-lactone 6-phosphate + NADPH + H+ (R02736, EC 1.1.1.363, 1.1.1.49). Catalysed by glucose-6-phosphate 1-dehydrogenase: zwf (mma_2313). Alternatively: beta-D-Glucose 6-phosphate + NAD+ <=> D-Glucono-1,5-lactone 6-phosphate + NADH + H+ (R10907, EC 1.1.1.363). Catalysed by glucose-6-phosphate 1-dehydrogenase: zwf.
Step 2: D-Glucono-1,5-lactone 6-phosphate <=> 6-Phospho-D-gluconate. Reaction R02035.
Step 3: 6-Phospho-D-gluconate <=> D-Ribulose 5-phosphate. Reaction R01528 or R10221.
Step 4: D-Ribulose 5-phosphate <=> D-Xylulose 5-phosphate. Reaction R01529 (rpe), as in step 4 of module M00007.
Step 5: From the product of step 3: D-Ribulose 5-phosphate <=> D-Ribose 5-phosphate. Reaction R01056 (rpiA), as in step 5 of module M00007.
Step 6: D-Ribose 5-phosphate + D-Xylulose 5-phosphate <=> Sedoheptulose 7-phosphate + D-Glyceraldehyde 3-phosphate. Reaction R01641 (tktA), as in step 3 of module M00007.
Step 7: Sedoheptulose 7-phosphate + D-Glyceraldehyde 3-phosphate <=> D-Erythrose 4-phosphate + D-Fructose 6-phosphate. Reaction R08575 (tal), as in step 2 of module M00007.
Step 8: D-Erythrose 4-phosphate + D-Xylulose 5-phosphate <=> D-Fructose 6-phosphate + D-Glyceraldehyde 3-phosphate. Reaction R01067 (tktA), as in step 1 of module M00007.
Step 9: D-Fructose 6-phosphate <=> alpha-D-Glucose 6-phosphate. alpha-D-Glucose 6-phosphate <=> D-Fructose 6-phosphate (R13199, EC 5.3.1.9). Catalysed by glucose-6-phosphate isomerase: pgi (mma_2312).
Step 10: alpha-D-Glucose 6-phosphate <=> beta-D-Glucose 6-phosphate (R02739, EC 5.3.1.9). Catalysed by glucose-6-phosphate isomerase: pgi.

## Methionine biosynthesis, aspartate => homoserine => methionine (module M00017, partly present)
Step 1: L-Aspartate <=> 4-Phospho-L-aspartate. Reaction R00480 (lysC), as in step 1 of module M00016.
Step 2: 4-Phospho-L-aspartate <=> L-Aspartate 4-semialdehyde. Reaction R02291 (asd), as in step 2 of module M00016.
Step 3: L-Aspartate 4-semialdehyde <=> L-Homoserine. Reaction R01773 (thrA), as in step 3 of module M00018. Alternatively: Reaction R01775 (thrA), as in step 3 of module M00018.
Step 4: L-Homoserine <=> O-Succinyl-L-homoserine. Succinyl-CoA + L-Homoserine <=> CoA + O-Succinyl-L-homoserine (R01777, EC 2.3.1.46). Catalysed by homoserine O-acetyltransferase/O-succinyltransferase: metX (mma_0181).
Step 5: O-Succinyl-L-homoserine <=> L-Cystathionine. Reaction R03260.
Step 6: From the product of step 3: L-Homoserine <=> O-Phospho-L-homoserine. Reaction R01771 (thrB), as in step 4 of module M00018.
Step 7: O-Phospho-L-homoserine <=> L-Cystathionine. Reaction R13363.
Step 8: L-Cystathionine <=> L-Homocysteine. L-Cystathionine + H2O <=> L-Homocysteine + Ammonia + Pyruvate (R01286, EC 4.4.1.13). Catalysed by cysteine-S-conjugate beta-lyase: metC (mma_1400).
Step 9: L-Homocysteine <=> L-Methionine. 5-Methyltetrahydrofolate + L-Homocysteine <=> Tetrahydrofolate + L-Methionine (R00946, EC 2.1.1.13). Catalysed by 5-methyltetrahydrofolate--homocysteine methyltransferase: metH (mma_0149). Alternatively: 5-Methyltetrahydropteroyltri-L-glutamate + L-Homocysteine <=> Tetrahydropteroyltri-L-glutamate + L-Methionine (R04405, EC 2.1.1.14). Catalysed by 5-methyltetrahydropteroyltriglutamate--homocysteine methyltransferase: metE1 (mma_0750), metE2 (mma_1322).

## Reductive citrate cycle (Arnon-Buchanan cycle) (module M00173, partly present)
Step 1: Acetyl-CoA <=> Pyruvate. Reaction R01196 or R10866.
Step 2: Pyruvate <=> Phosphoenolpyruvate. ATP + Pyruvate + H2O <=> AMP + Phosphoenolpyruvate + Orthophosphate (R00199, EC 2.7.9.2). Catalysed by pyruvate, water dikinase: ppsA (mma_2041).
Step 3: Phosphoenolpyruvate <=> Oxaloacetate. Orthophosphate + Oxaloacetate <=> H2O + Phosphoenolpyruvate + CO2 (R00345, EC 4.1.1.31). Catalysed by phosphoenolpyruvate carboxylase: ppc (mma_1141).
Step 4: Oxaloacetate <=> (S)-Malate. Reaction R00342 (mdh), as in step 10 of module M00009.
Step 5: (S)-Malate <=> Fumarate. Reaction R01082 (fumB, fumC), as in step 9 of module M00009.
Step 6: Fumarate <=> Succinate. Reaction R02164 (sdhA, sdhB, sdhC, sdhD), as in step 8 of module M00009.
Step 7: Succinate <=> Succinyl-CoA. Reaction R00405 (sucD, sucC), as in step 7 of module M00009.
Step 8: Succinyl-CoA <=> 2-Oxoglutarate. Reaction R01197.
Step 9: 2-Oxoglutarate <=> Isocitrate. Reaction R00267 (icd), as in step 3 of module M00009.
Step 10: Isocitrate <=> cis-Aconitate. Reaction R01900 (acnA), as in step 2 of module M00009.
Step 11: cis-Aconitate <=> Citrate. Reaction R01325 (acnA), as in step 2 of module M00009.
Step 12: Citrate <=> (3S)-Citryl-CoA. Reaction R01322.
Step 13: (3S)-Citryl-CoA <=> Oxaloacetate + Acetyl-CoA. Reaction R00354.

## C5 isoprenoid biosynthesis, non-mevalonate pathway (module M00096, partly present)
Step 1: D-Glyceraldehyde 3-phosphate + Pyruvate <=> 1-Deoxy-D-xylulose 5-phosphate. Pyruvate + D-Glyceraldehyde 3-phosphate <=> 1-Deoxy-D-xylulose 5-phosphate + CO2 (R05636, EC 2.2.1.7). Catalysed by 1-deoxy-D-xylulose-5-phosphate synthase: dxs (mma_0331).
Step 2: 1-Deoxy-D-xylulose 5-phosphate <=> 2-C-Methyl-D-erythritol 4-phosphate. 2-C-Methyl-D-erythritol 4-phosphate + NADP+ <=> 1-Deoxy-D-xylulose 5-phosphate + NADPH + H+ (R05688, EC 1.1.1.267). Catalysed by 1-deoxy-D-xylulose-5-phosphate reductoisomerase: dxr (mma_2052).
Step 3: 2-C-Methyl-D-erythritol 4-phosphate <=> 4-(Cytidine 5'-diphospho)-2-C-methyl-D-erythritol. 2-C-Methyl-D-erythritol 4-phosphate + CTP <=> 4-(Cytidine 5'-diphospho)-2-C-methyl-D-erythritol + Diphosphate (R05633, EC 2.7.7.60). Catalysed by 2-C-methyl-D-erythritol 4-phosphate cytidylyltransferase: ispD (mma_1409).
Step 4: 4-(Cytidine 5'-diphospho)-2-C-methyl-D-erythritol <=> 2-Phospho-4-(cytidine 5'-diphospho)-2-C-methyl-D-erythritol. 4-(Cytidine 5'-diphospho)-2-C-methyl-D-erythritol + ATP <=> 2-Phospho-4-(cytidine 5'-diphospho)-2-C-methyl-D-erythritol + ADP (R05634, EC 2.7.1.148). Catalysed by 4-diphosphocytidyl-2-C-methyl-D-erythritol kinase: ispE (mma_3127).
Step 5: 2-Phospho-4-(cytidine 5'-diphospho)-2-C-methyl-D-erythritol <=> 2-C-Methyl-D-erythritol 2,4-cyclodiphosphate. 2-Phospho-4-(cytidine 5'-diphospho)-2-C-methyl-D-erythritol <=> 2-C-Methyl-D-erythritol 2,4-cyclodiphosphate + CMP (R05637, EC 4.6.1.12). Catalysed by 2-C-methyl-D-erythritol 2,4-cyclodiphosphate synthase: ispF (mma_1410).
Step 6: 2-C-Methyl-D-erythritol 2,4-cyclodiphosphate <=> 1-Hydroxy-2-methyl-2-butenyl 4-diphosphate. 2-C-Methyl-D-erythritol 2,4-cyclodiphosphate + 2 Reduced ferredoxin <=> 1-Hydroxy-2-methyl-2-butenyl 4-diphosphate + H2O + 2 Oxidized ferredoxin (R08689, EC 1.17.7.1). Catalysed by (E)-4-hydroxy-3-methylbut-2-enyl-diphosphate synthase: ispG (mma_2127). Alternatively: 1-Hydroxy-2-methyl-2-butenyl 4-diphosphate + H2O + Oxidized flavodoxin <=> 2-C-Methyl-D-erythritol 2,4-cyclodiphosphate + Reduced flavodoxin (R10859, EC 1.17.7.3). Catalysed by (E)-4-hydroxy-3-methylbut-2-enyl-diphosphate synthase: ispG.
Step 7: 1-Hydroxy-2-methyl-2-butenyl 4-diphosphate <=> Isopentenyl diphosphate. 1-Hydroxy-2-methyl-2-butenyl 4-diphosphate + 2 Reduced ferredoxin + 2 H+ <=> Isopentenyl diphosphate + 2 Oxidized ferredoxin + H2O (R05884, EC 1.17.7.4). Catalysed by 4-hydroxy-3-methylbut-2-en-1-yl diphosphate reductase: ispH (mma_2549).
Step 8: Isopentenyl diphosphate <=> Dimethylallyl diphosphate. Reaction R01123.

## Formaldehyde assimilation, serine pathway (module M00346, partly present)
Step 1: Glycine <=> L-Serine. 5,10-Methylenetetrahydrofolate + Glycine + H2O <=> Tetrahydrofolate + L-Serine (R00945, EC 2.1.2.1). Catalysed by glycine hydroxymethyltransferase: glyA (mma_2443).
Step 2: L-Serine <=> Hydroxypyruvate. L-Serine + Glyoxylate <=> Hydroxypyruvate + Glycine (R00588, EC 2.6.1.45). Catalysed by alanine-glyoxylate transaminase / serine-glyoxylate transaminase / serine-pyruvate transaminase: mma_0436.
Step 3: Hydroxypyruvate <=> D-Glycerate. D-Glycerate + NAD+ <=> Hydroxypyruvate + NADH + H+ (R01388, EC 1.1.1.81). Catalysed by glyoxylate/hydroxypyruvate/2-ketogluconate reductase: mma_0721.
Step 4: D-Glycerate <=> 2-Phospho-D-glycerate. D-Glycerate + ATP <=> 2-Phospho-D-glycerate + ADP (R08572, EC 2.7.1.165). Catalysed by glycerate 2-kinase: ttuD (mma_0382).
Step 5: 2-Phospho-D-glycerate <=> Phosphoenolpyruvate. Reaction R00658 (eno), as in step 5 of module M00002.
Step 6: Phosphoenolpyruvate <=> Oxaloacetate. Reaction R00345 (ppc), as in step 3 of module M00173.
Step 7: Oxaloacetate <=> (S)-Malate. Reaction R00342 (mdh), as in step 10 of module M00009.
Step 8: (S)-Malate <=> L-Malyl-CoA. Reaction R01256.
Step 9: L-Malyl-CoA <=> Glyoxylate. Reaction R00473.
Step 10: Glyoxylate <=> Glycine. Reaction R00588 (mma_0436), as in step 2 of module M00346.

## Pimeloyl-ACP biosynthesis, BioC-BioH pathway, malonyl-ACP => pimeloyl-ACP (module M00572, partly present)
Step 1: Malonyl-[acyl-carrier protein] <=> Malonyl-[acp] methyl ester. S-Adenosyl-L-methionine + Malonyl-[acyl-carrier protein] <=> S-Adenosyl-L-homocysteine + Malonyl-[acp] methyl ester (R09543, EC 2.1.1.197). Catalysed by malonyl-CoA O-methyltransferase: bioC (mma_3154).
Step 2: Malonyl-[acp] methyl ester <=> 3-Ketoglutaryl-[acp] methyl ester. Malonyl-[acp] methyl ester + Malonyl-[acyl-carrier protein] <=> 3-Ketoglutaryl-[acp] methyl ester + CO2 + Acyl-carrier protein (R10115, EC 2.3.1.179). Catalysed by 3-oxoacyl-[acyl-carrier-protein] synthase II: fabF1, fabF2, fabF3.
Step 3: 3-Ketoglutaryl-[acp] methyl ester <=> 3-Hydroxyglutaryl-[acp] methyl ester. Reaction R10116.
Step 4: 3-Hydroxyglutaryl-[acp] methyl ester <=> Enoylglutaryl-[acp] methyl ester. 3-Hydroxyglutaryl-[acp] methyl ester <=> Enoylglutaryl-[acp] methyl ester + H2O (R10117, EC 4.2.1.59). Catalysed by 3-hydroxyacyl-[acyl-carrier-protein] dehydratase: fabZ.
Step 5: Enoylglutaryl-[acp] methyl ester <=> Glutaryl-[acp] methyl ester. Enoylglutaryl-[acp] methyl ester + NADPH + H+ <=> Glutaryl-[acp] methyl ester + NADP+ (R10118, EC 1.3.1.10). Catalysed by enoyl-[acyl-carrier protein] reductase I: fabI.
Step 6: Glutaryl-[acp] methyl ester <=> 3-Ketopimeloyl-[acp] methyl ester. Glutaryl-[acp] methyl ester + Malonyl-[acyl-carrier protein] <=> 3-Ketopimeloyl-[acp] methyl ester + CO2 + Acyl-carrier protein (R10119, EC 2.3.1.179). Catalysed by 3-oxoacyl-[acyl-carrier-protein] synthase II: fabF1, fabF2, fabF3.
Step 7: 3-Ketopimeloyl-[acp] methyl ester <=> 3-Hydroxypimeloyl-[acp] methyl ester. Reaction R10120.
Step 8: 3-Hydroxypimeloyl-[acp] methyl ester <=> Enoylpimeloyl-[acp] methyl ester. 3-Hydroxypimeloyl-[acp] methyl ester <=> Enoylpimeloyl-[acp] methyl ester + H2O (R10121, EC 4.2.1.59). Catalysed by 3-hydroxyacyl-[acyl-carrier-protein] dehydratase: fabZ.
Step 9: Enoylpimeloyl-[acp] methyl ester <=> Pimeloyl-[acyl-carrier protein] methyl ester. Enoylpimeloyl-[acp] methyl ester + NADPH + H+ <=> Pimeloyl-[acyl-carrier protein] methyl ester + NADP+ (R10122, EC 1.3.1.10). Catalysed by enoyl-[acyl-carrier protein] reductase I: fabI.
Step 10: Pimeloyl-[acyl-carrier protein] methyl ester <=> Pimeloyl-[acyl-carrier protein]. Reaction R09725.

## De novo pyrimidine biosynthesis, glutamine (+ PRPP) => UMP (module M00051, partly present)
Step 1: L-Glutamine <=> Carbamoyl phosphate. 2 ATP + L-Glutamine + HCO3- + H2O <=> 2 ADP + Orthophosphate + L-Glutamate + Carbamoyl phosphate (R00575, EC 6.3.5.5). Catalysed by carbamoyl-phosphate synthase large subunit: carB (mma_2242), mma_2272; carbamoyl-phosphate synthase small subunit: carA (mma_2243).
Step 2: Carbamoyl phosphate <=> N-Carbamoyl-L-aspartate. Carbamoyl phosphate + L-Aspartate <=> Orthophosphate + N-Carbamoyl-L-aspartate (R01397, EC 2.1.3.2). Catalysed by aspartate carbamoyltransferase catalytic subunit: pyrB (mma_2947).
Step 3: N-Carbamoyl-L-aspartate <=> (S)-Dihydroorotate. (S)-Dihydroorotate + H2O <=> N-Carbamoyl-L-aspartate (R01993, EC 3.5.2.3). Catalysed by dihydroorotase: pyrC1 (mma_0283), mma_0772, pyrC2 (mma_2946).
Step 4: (S)-Dihydroorotate <=> Orotate. (S)-Dihydroorotate + Quinone <=> Orotate + Hydroquinone (R01868, EC 1.3.5.2). Catalysed by dihydroorotate dehydrogenase: pyrD (mma_2513).
Step 5: Orotate + 5-Phospho-alpha-D-ribose 1-diphosphate <=> Orotidine 5'-phosphate. Orotidine 5'-phosphate + Diphosphate <=> Orotate + 5-Phospho-alpha-D-ribose 1-diphosphate (R01870, EC 2.4.2.10). Catalysed by orotate phosphoribosyltransferase: pyrE (mma_0191).
Step 6: Orotidine 5'-phosphate <=> UMP. Orotidine 5'-phosphate <=> UMP + CO2 (R00965, EC 4.1.1.23). Catalysed by orotidine-5'-phosphate decarboxylase: pyrF (mma_0606).

## Caffeine degradation, caffeine => xanthine (module M00915, partly present)
Step 1: Caffeine <=> 1,7-Dimethylxanthine. Caffeine + NADH + H+ + Oxygen <=> 1,7-Dimethylxanthine + NAD+ + Formaldehyde + H2O (R07954, EC 1.14.13.179). Catalysed by methylxanthine N3-demethylase: mma_0224. Alternatively: Caffeine + NADPH + Oxygen + H+ <=> 1,7-Dimethylxanthine + NADP+ + Formaldehyde + H2O (R07939, EC 1.14.13.179). Catalysed by methylxanthine N3-demethylase: mma_0224.
Step 2: 1,7-Dimethylxanthine <=> 7-Methylxanthine. Reaction R07957 or R07958.
Step 3: From the substrate of step 1: Caffeine <=> Theobromine. Reaction R07955 or R07956.
Step 4: Theobromine <=> 7-Methylxanthine. Theobromine + NADH + H+ + Oxygen <=> 7-Methylxanthine + NAD+ + Formaldehyde + H2O (R07961, EC 1.14.13.179). Catalysed by methylxanthine N3-demethylase: mma_0224. Alternatively: Theobromine + NADPH + H+ + Oxygen <=> 7-Methylxanthine + NADP+ + Formaldehyde + H2O (R07962, EC 1.14.13.179). Catalysed by methylxanthine N3-demethylase: mma_0224.
Step 5: 7-Methylxanthine <=> Xanthine. 7-Methylxanthine + NADH + H+ + Oxygen <=> Xanthine + NAD+ + Formaldehyde + H2O (R07965, EC 1.14.13.128). Catalysed by 7-methylxanthine demethylase: mma_3678. Alternatively: 7-Methylxanthine + NADPH + H+ + Oxygen <=> Xanthine + NADP+ + Formaldehyde + H2O (R07966, EC 1.14.13.128). Catalysed by 7-methylxanthine demethylase: mma_3678.

## Thiamine biosynthesis, prokaryotes, AIR (+ DXP/tyrosine) => TMP/TPP (module M00127, partly present)
Step 1: Sulfur-carrier protein <=> Adenylyl-[sulfur-carrier protein]. Reaction R07459.
Step 2: Adenylyl-[sulfur-carrier protein] <=> Thiocarboxy-[sulfur-carrier protein]. Reaction R07461.
Step 3: New starting compound: L-Tyrosine <=> Iminoglycine. Reaction R10246.
Step 4: 1-Deoxy-D-xylulose 5-phosphate + Iminoglycine + Thiocarboxy-[sulfur-carrier protein] <=> 2-[(2R,5Z)-2-Carboxy-4-methylthiazol-5(2H)-ylidene]ethyl phosphate. 1-Deoxy-D-xylulose 5-phosphate + Iminoglycine + Thiocarboxy-[sulfur-carrier protein] <=> 2-[(2R,5Z)-2-Carboxy-4-methylthiazol-5(2H)-ylidene]ethyl phosphate + Sulfur-carrier protein + 2 H2O (R10247, EC 2.8.1.10). Catalysed by thiazole synthase: thiG1 (mma_0317), thiG2 (mma_0386).
Step 5: 2-[(2R,5Z)-2-Carboxy-4-methylthiazol-5(2H)-ylidene]ethyl phosphate <=> 2-(2-Carboxy-4-methylthiazol-5-yl)ethyl phosphate. Reaction R09977.
Step 6: New starting compound: Aminoimidazole ribotide <=> 4-Amino-2-methyl-5-(phosphooxymethyl)pyrimidine. Aminoimidazole ribotide + S-Adenosyl-L-methionine <=> 4-Amino-2-methyl-5-(phosphooxymethyl)pyrimidine + 5'-Deoxyadenosine + L-Methionine + Formate + CO (R03472, EC 4.1.99.17). Catalysed by phosphomethylpyrimidine synthase: thiC (mma_0384).
Step 7: 4-Amino-2-methyl-5-(phosphooxymethyl)pyrimidine <=> 4-Amino-5-hydroxymethyl-2-methylpyrimidine diphosphate. ATP + 4-Amino-2-methyl-5-(phosphooxymethyl)pyrimidine <=> ADP + 4-Amino-5-hydroxymethyl-2-methylpyrimidine diphosphate (R04509, EC 2.7.4.7). Catalysed by hydroxymethylpyrimidine/phosphomethylpyrimidine kinase: thiD1 (mma_1216), thiD2 (mma_2958).
Step 8: 4-Amino-5-hydroxymethyl-2-methylpyrimidine diphosphate + 2-(2-Carboxy-4-methylthiazol-5-yl)ethyl phosphate <=> Thiamin monophosphate. 4-Amino-5-hydroxymethyl-2-methylpyrimidine diphosphate + 2-(2-Carboxy-4-methylthiazol-5-yl)ethyl phosphate <=> Thiamin monophosphate + Diphosphate + CO2 (R10712, EC 2.5.1.3). Catalysed by thiamine-phosphate pyrophosphorylase: thiE (mma_0318).
Step 9: Thiamin monophosphate <=> Thiamin diphosphate. ATP + Thiamin monophosphate <=> ADP + Thiamin diphosphate (R00617, EC 2.7.4.16). Catalysed by thiamine-monophosphate kinase: thiL (mma_0609).

## Pyridoxal phosphate biosynthesis, erythrose-4P => pyridoxal-P (module M00124, partly present)
Step 1: D-Erythrose 4-phosphate <=> 4-Phospho-D-erythronate. Reaction R01825.
Step 2: 4-Phospho-D-erythronate <=> 2-Oxo-3-hydroxy-4-phosphobutanoate. Reaction R04210.
Step 3: 2-Oxo-3-hydroxy-4-phosphobutanoate <=> O-Phospho-4-hydroxy-L-threonine. O-Phospho-4-hydroxy-L-threonine + 2-Oxoglutarate <=> 2-Oxo-3-hydroxy-4-phosphobutanoate + L-Glutamate (R05085, EC 2.6.1.52). Catalysed by phosphoserine aminotransferase: serC.
Step 4: O-Phospho-4-hydroxy-L-threonine <=> 2-Amino-3-oxo-4-phosphonooxybutyrate. O-Phospho-4-hydroxy-L-threonine + NAD+ <=> 2-Amino-3-oxo-4-phosphonooxybutyrate + NADH + H+ (R05681, EC 1.1.1.262). Catalysed by 4-hydroxythreonine-4-phosphate dehydrogenase: pdxA (mma_0419).
Step 5: 2-Amino-3-oxo-4-phosphonooxybutyrate <=> 3-Amino-2-oxopropyl phosphate. 2-Amino-3-oxo-4-phosphonooxybutyrate <=> 3-Amino-2-oxopropyl phosphate + CO2 (R07406, EC 1.1.1.262). Catalysed by 4-hydroxythreonine-4-phosphate dehydrogenase: pdxA.
Step 6: 3-Amino-2-oxopropyl phosphate <=> Pyridoxine phosphate. 3-Amino-2-oxopropyl phosphate + 1-Deoxy-D-xylulose 5-phosphate <=> Pyridoxine phosphate + Orthophosphate + 2 H2O (R05838, EC 2.6.99.2). Catalysed by pyridoxine 5-phosphate synthase: pdxJ (mma_1373).
Step 7: Pyridoxine phosphate <=> Pyridoxal phosphate. Pyridoxine phosphate + Oxygen <=> Hydrogen peroxide + Pyridoxal phosphate (R00278, EC 1.4.3.5). Catalysed by pyridoxamine 5'-phosphate oxidase: pdxH (mma_2836).

## Proline metabolism (module M00972, partly present)
Step 1: L-Ornithine <=> L-Glutamate 5-semialdehyde. L-Ornithine + 2-Oxoglutarate <=> L-Glutamate 5-semialdehyde + L-Glutamate (R00667, EC 2.6.1.13). Catalysed by ornithine--oxo-acid transaminase: rocD (mma_0147).
Step 2: L-Glutamate 5-semialdehyde <=> (S)-1-Pyrroline-5-carboxylate. L-Glutamate 5-semialdehyde <=> (S)-1-Pyrroline-5-carboxylate + H2O (R03314). Non-enzymatic.
Step 3: (S)-1-Pyrroline-5-carboxylate <=> L-Proline. L-Proline + NAD+ <=> (S)-1-Pyrroline-5-carboxylate + NADH + H+ (R01248, EC 1.5.1.2). Catalysed by pyrroline-5-carboxylate reductase: proC. Alternatively: Reaction R01251 (proC), as in step 4 of module M00015.
Step 4: L-Proline <=> (S)-1-Pyrroline-5-carboxylate. Reaction R01253 (putA), as in step 1 of module M00970.

## Methionine degradation (module M00035, partly present)
Step 1: L-Methionine <=> S-Adenosyl-L-methionine. Orthophosphate + Diphosphate + S-Adenosyl-L-methionine <=> ATP + L-Methionine + H2O (R00177, EC 2.5.1.6). Catalysed by S-adenosylmethionine synthetase: metK (mma_3198).
Step 2: S-Adenosyl-L-methionine <=> S-Adenosyl-L-homocysteine. S-Adenosyl-L-methionine + DNA cytosine <=> S-Adenosyl-L-homocysteine + 5-Methylcytosine in DNA (R04858, EC 2.1.1.37). Catalysed by DNA (cytosine-5)-methyltransferase 1: mma_0008.
Step 3: S-Adenosyl-L-homocysteine <=> L-Homocysteine. S-Adenosyl-L-homocysteine + H2O <=> Adenosine + L-Homocysteine (R00192, EC 3.13.2.1). Catalysed by adenosylhomocysteinase: ahcY (mma_3196).
Step 4: L-Serine + L-Homocysteine <=> L-Cystathionine. Reaction R01290.

## C1-unit interconversion, prokaryotes (module M00140, partly present)
Step 1: Tetrahydrofolate <=> 5,10-Methylenetetrahydrofolate. Reaction R00945 (glyA), as in step 1 of module M00346.
Step 2: 5,10-Methylenetetrahydrofolate <=> 5,10-Methenyltetrahydrofolate. 5,10-Methylenetetrahydrofolate + NADP+ <=> 5,10-Methenyltetrahydrofolate + NADPH (R01220, EC 1.5.1.5). Catalysed by methylenetetrahydrofolate dehydrogenase (NADP+) / methenyltetrahydrofolate cyclohydrolase: folD (mma_0672).
Step 3: 5,10-Methenyltetrahydrofolate <=> 10-Formyltetrahydrofolate. 5,10-Methenyltetrahydrofolate + H2O <=> 10-Formyltetrahydrofolate + H+ (R01655, EC 3.5.4.9). Catalysed by methylenetetrahydrofolate dehydrogenase (NADP+) / methenyltetrahydrofolate cyclohydrolase: folD.
Step 4: 10-Formyltetrahydrofolate <=> Tetrahydrofolate. Reaction R00943.

## Entner-Doudoroff pathway, glucose-6P => glyceraldehyde-3P + pyruvate (module M00008, partly present)
Step 1: beta-D-Glucose 6-phosphate <=> D-Glucono-1,5-lactone 6-phosphate. Reaction R02736 (zwf), as in step 1 of module M00004.
Step 2: D-Glucono-1,5-lactone 6-phosphate <=> 6-Phospho-D-gluconate. Reaction R02035.
Step 3: 6-Phospho-D-gluconate <=> 2-Dehydro-3-deoxy-6-phospho-D-gluconate. 6-Phospho-D-gluconate <=> 2-Dehydro-3-deoxy-6-phospho-D-gluconate + H2O (R02036, EC 4.2.1.12). Catalysed by phosphogluconate dehydratase: edd (mma_2311).
Step 4: 2-Dehydro-3-deoxy-6-phospho-D-gluconate <=> D-Glyceraldehyde 3-phosphate + Pyruvate (R05605, EC 4.1.2.14). Catalysed by 2-dehydro-3-deoxyphosphogluconate aldolase / (4S)-4-hydroxy-2-oxoglutarate aldolase: eda (mma_2310).

## Isoleucine biosynthesis, pyruvate => 2-oxobutanoate (module M00535, partly present)
Step 1: Pyruvate <=> (R)-2-Methylmalate. Reaction R07399.
Step 2: (R)-2-Methylmalate <=> 2-Methylmaleate. (R)-2-Methylmalate <=> 2-Methylmaleate + H2O (R03896, EC 4.2.1.35). Catalysed by 3-isopropylmalate/(R)-2-methylmalate dehydratase large subunit: leuC1, leuC2; 3-isopropylmalate/(R)-2-methylmalate dehydratase small subunit: leuD1, leuD2.
Step 3: 2-Methylmaleate <=> D-erythro-3-Methylmalate. 2-Methylmaleate + H2O <=> D-erythro-3-Methylmalate (R03898, EC 4.2.1.35). Catalysed by 3-isopropylmalate/(R)-2-methylmalate dehydratase large subunit: leuC1, leuC2; 3-isopropylmalate/(R)-2-methylmalate dehydratase small subunit: leuD1, leuD2.
Step 4: D-erythro-3-Methylmalate <=> 2-Oxobutanoate. 2-Oxobutanoate + CO2 + NADH + H+ <=> D-erythro-3-Methylmalate + NAD+ (R00994, EC 1.1.1.85). Catalysed by 3-isopropylmalate dehydrogenase: leuB.

## Ketone body biosynthesis, acetyl-CoA => acetoacetate/3-hydroxybutyrate/acetone (module M00088, partly present)
Step 1: Acetyl-CoA <=> Acetoacetyl-CoA. Reaction R00238 (atoB, fadA), as in step 28 of module M00087.
Step 2: Acetoacetyl-CoA + Acetyl-CoA <=> (S)-3-Hydroxy-3-methylglutaryl-CoA. Reaction R01978.
